# Valine, leucine and isoleucine degradation - Rhodococcus sp. PAMC28705
KEGG pathway rhpm00280
Organism: Rhodococcus sp. PAMC28705 (Prokaryotes > Bacteria > Actinomycetota > Rhodococcus)
Derived from the reference map by orthology, which does not show that the pathway is active here.
Only part of this genome's gene assignments is listed here.
Class: Metabolism > Amino acid metabolism

Reactions:
4-Methyl-2-oxopentanoate + Thiamin diphosphate => 3-Methyl-1-hydroxybutyl-ThPP. 4-Methyl-2-oxopentanoate + Thiamin diphosphate <=> 3-Methyl-1-hydroxybutyl-ThPP + CO2 (R07601, EC 1.2.4.4). Catalysed by 2-oxoisovalerate dehydrogenase E1 component subunit alpha: pdhA (E5769_05315).
3-Methyl-1-hydroxybutyl-ThPP + Enzyme N6-(lipoyl)lysine <=> [Dihydrolipoyllysine-residue (2-methylpropanoyl)transferase] S-(3-methylbutanoyl)dihydrolipoyllysine + Thiamin diphosphate (R07602, EC 1.2.4.4). Catalysed by 2-oxoisovalerate dehydrogenase E1 component subunit alpha: pdhA.
Enzyme N6-(dihydrolipoyl)lysine => Enzyme N6-(lipoyl)lysine. Enzyme N6-(dihydrolipoyl)lysine + NAD+ <=> Enzyme N6-(lipoyl)lysine + NADH + H+ (R07618, EC 1.8.1.4). Catalysed by dihydrolipoyl dehydrogenase: lpdA (E5769_00560).
(R)-Methylmalonyl-CoA <=> Succinyl-CoA (R00833, EC 5.4.99.2). Catalysed by methylmalonyl-CoA mutase: scpA (E5769_13640).
3-Methyl-2-oxobutanoic acid + Thiamin diphosphate => 2-Methyl-1-hydroxypropyl-ThPP. 3-Methyl-2-oxobutanoic acid + Thiamin diphosphate <=> 2-Methyl-1-hydroxypropyl-ThPP + CO2 (R07599, EC 1.2.4.4). Catalysed by 2-oxoisovalerate dehydrogenase E1 component subunit alpha: pdhA.
2-Methyl-1-hydroxypropyl-ThPP + Enzyme N6-(lipoyl)lysine <=> [Dihydrolipoyllysine-residue (2-methylpropanoyl)transferase] S-(2-methylpropanoyl)dihydrolipoyllysine + Thiamin diphosphate (R07600, EC 1.2.4.4). Catalysed by 2-oxoisovalerate dehydrogenase E1 component subunit alpha: pdhA.
(S)-3-Methyl-2-oxopentanoic acid + Thiamin diphosphate => 2-Methyl-1-hydroxybutyl-ThPP. (S)-3-Methyl-2-oxopentanoic acid + Thiamin diphosphate <=> 2-Methyl-1-hydroxybutyl-ThPP + CO2 (R07603, EC 1.2.4.4). Catalysed by 2-oxoisovalerate dehydrogenase E1 component subunit alpha: pdhA.
Enzyme N6-(lipoyl)lysine + 2-Methyl-1-hydroxybutyl-ThPP => [Dihydrolipoyllysine-residue (2-methylpropanoyl)transferase] S-(2-methylbutanoyl)dihydrolipoyllysine + Thiamin diphosphate. 2-Methyl-1-hydroxybutyl-ThPP + Enzyme N6-(lipoyl)lysine <=> [Dihydrolipoyllysine-residue (2-methylpropanoyl)transferase] S-(2-methylbutanoyl)dihydrolipoyllysine + Thiamin diphosphate (R07604, EC 1.2.4.4). Catalysed by 2-oxoisovalerate dehydrogenase E1 component subunit alpha: pdhA.
Acetyl-CoA <=> Acetoacetyl-CoA. 2 Acetyl-CoA <=> CoA + Acetoacetyl-CoA (R00238, EC 2.3.1.9). Catalysed by acetyl-CoA C-acetyltransferase: E5769_05845, E5769_18235.
(S)-3-Hydroxyisobutyrate <=> (S)-Methylmalonate semialdehyde. (S)-3-Hydroxyisobutyrate + NAD+ <=> (S)-Methylmalonate semialdehyde + NADH + H+ (R05066, EC 1.1.1.31). Catalysed by 3-hydroxyisobutyrate dehydrogenase: mmsB (E5769_19935).
